One subsystem of KBase model GCF_000190555.1, a genome-scale metabolic model of Deinococcus proteolyticus MRP: 30 reactions and 22 genes.
The model file names no subsystems; reactions are grouped by the subsystem or pathway that their identifiers have in BiGG, VMH, KEGG or MetaCyc, so a group may be only a fragment of its pathway.

1. Cob(1)alamin transport via ABC system, EC 3.6.3.33
   H2O [cytosol] + ATP [cytosol] + Cbl [extracellular space] -> ADP [cytosol] + Phosphate [cytosol] + H+ [cytosol] + Cbl [cytosol]
   Genes: IO79_RS13025

2. D-glucosamine transport via PEP:Pyr PTS
   Phosphoenolpyruvate [cytosol] + GLUM [extracellular space] <-> Pyruvate [cytosol] + D-Glucosamine phosphate [cytosol]
   Genes: IO79_RS11165 and IO79_RS10555

3. D-fructose transport via PEP:Pyr PTS
   Phosphoenolpyruvate [cytosol] + D-Fructose [extracellular space] <-> Pyruvate [cytosol] + D-fructose-1-phosphate [cytosol]
   Genes: IO79_RS11175 and IO79_RS11165 and IO79_RS10555

4. mannitol transport via PEP:Pyr PTS
   Phosphoenolpyruvate [cytosol] + D-Mannitol [extracellular space] <-> Pyruvate [cytosol] + D-mannitol-1-phosphate [cytosol]
   Genes: IO79_RS08955 and IO79_RS11165 and IO79_RS10555

5. maltose transport via PEP:Pyr PTS
   Phosphoenolpyruvate [cytosol] + Maltose [extracellular space] <-> Pyruvate [cytosol] + maltose-6-phosphate [cytosol]
   Genes: IO79_RS11165 and IO79_RS10555

6. sucrose transport via PEP:Pyr PTS
   Phosphoenolpyruvate [cytosol] + Sucrose [extracellular space] <-> Pyruvate [cytosol] + 6-Phosphosucrose [cytosol]
   Genes: IO79_RS04760 and IO79_RS11165 and IO79_RS10555

7. Galactitol transport via PEP:Pyr PTS
   Phosphoenolpyruvate [cytosol] + Dulcose [extracellular space] <-> Pyruvate [cytosol] + Galactitol 1-phosphate [cytosol]
   Genes: IO79_RS11165 and IO79_RS10555

8. N-Acetyl-D-glucosamine transport via PEP:Pyr PTS
   Phosphoenolpyruvate [cytosol] + N-Acetyl-D-glucosamine [extracellular space] <-> Pyruvate [cytosol] + N-Acetyl-D-glucosamine 6-phosphate [cytosol]
   Genes: IO79_RS10545 and IO79_RS11165 and IO79_RS10555

9. arbutin transport via PEP:Pyr PTS
   Phosphoenolpyruvate [cytosol] + Ursin [extracellular space] <-> Pyruvate [cytosol] + Arbutin-6P [cytosol]
   Genes: IO79_RS11165 and IO79_RS10555

10. D-sorbitol transport via PEP:Pyr PTS
   Phosphoenolpyruvate [cytosol] + Sorbitol [extracellular space] <-> Pyruvate [cytosol] + Sorbitol 6-phosphate [cytosol]
   Genes: IO79_RS11165 and IO79_RS10555

11. D-mannose transport via PEP:Pyr PTS
   Phosphoenolpyruvate [cytosol] + D-Mannose [extracellular space] <-> Pyruvate [cytosol] + D-mannose-6-phosphate [cytosol]
   Genes: IO79_RS11165 and IO79_RS10555

12. D-glucose transport via PEP:Pyr PTS
   D-Glucose [extracellular space] + Phosphoenolpyruvate [cytosol] <-> Pyruvate [cytosol] + D-glucose-6-phosphate [cytosol]
   Genes: IO79_RS11165 and IO79_RS10555

13. trehalose transport via PEP:Pyr PTS
   Phosphoenolpyruvate [cytosol] + TRHL [extracellular space] <-> Pyruvate [cytosol] + Trehalose 6-phosphate [cytosol]
   Genes: IO79_RS02215 and IO79_RS11165 and IO79_RS10555

14. Na+/glutamate symport
   L-Glutamate [extracellular space] + Na+ [extracellular space] <-> L-Glutamate [cytosol] + Na+ [cytosol]
   Genes: IO79_RS05115

15. arginine/ornithine antiporter
   L-Arginine [extracellular space] + Ornithine [cytosol] <-> L-Arginine [cytosol] + Ornithine [extracellular space]
   Genes: IO79_RS11050

16. nonpolar-amino-acid-transporting ATPase, EC 3.6.3.22
   H2O [cytosol] + ATP [cytosol] + L-Methionine [extracellular space] -> ADP [cytosol] + Phosphate [cytosol] + L-Methionine [cytosol] + H+ [cytosol]
   Genes: IO79_RS10210 and IO79_RS10215 and IO79_RS10205

17. succinate transport via proton symport (2 H)
   Succinate [extracellular space] + 2 H+ [extracellular space] <-> Succinate [cytosol] + 2 H+ [cytosol]
   Genes: IO79_RS10110

18. D-methionine transport via ABC system, EC 7.4.2.j
   H2O [cytosol] + ATP [cytosol] + D-Methionine [extracellular space] -> ADP [cytosol] + Phosphate [cytosol] + H+ [cytosol] + D-Methionine [cytosol]
   Genes: IO79_RS10210 and IO79_RS10215 and IO79_RS10205

19. Fumarate transport via proton symport (2 H)
   2 H+ [extracellular space] + Fumarate [extracellular space] <-> 2 H+ [cytosol] + Fumarate [cytosol]
   Genes: IO79_RS10110

20. ATP phosphohydrolase (polar-amino-acid-importing), EC 3.6.3.21
   H2O [cytosol] + ATP [cytosol] + L-Aspartate [extracellular space] -> ADP [cytosol] + Phosphate [cytosol] + L-Aspartate [cytosol] + H+ [cytosol]
   Genes: IO79_RS10075

21. Aspartate transport via proton symport (2 H)
   L-Aspartate [extracellular space] + 2 H+ [extracellular space] <-> L-Aspartate [cytosol] + 2 H+ [cytosol]
   Genes: IO79_RS10110

22. acetoacetate transport via proton symport
   H+ [extracellular space] + Acetoacetate [extracellular space] <-> H+ [cytosol] + Acetoacetate [cytosol]
   Genes: IO79_RS11110

23. Butyrate transport via proton symport, reversible
   H+ [extracellular space] + Butyrate [extracellular space] <-> H+ [cytosol] + Butyrate [cytosol]
   Genes: IO79_RS11110

24. ATP phosphohydrolase (polar-amino-acid-importing), EC 3.6.3.21
   H2O [cytosol] + ATP [cytosol] + L-Glutamate [extracellular space] -> ADP [cytosol] + Phosphate [cytosol] + L-Glutamate [cytosol] + H+ [cytosol]
   Genes: IO79_RS10075

25. Glycine betaine transport via ABC system, EC 3.A.1.12.-
   H2O [cytosol] + ATP [cytosol] + BET [extracellular space] -> ADP [cytosol] + Phosphate [cytosol] + H+ [cytosol] + BET [cytosol]
   Genes: IO79_RS09995

26. Malate transport via proton symport (2 H)
   2 H+ [extracellular space] + L-Malate [extracellular space] <-> 2 H+ [cytosol] + L-Malate [cytosol]
   Genes: IO79_RS10110

27. nonpolar-amino-acid-transporting ATPase, EC 3.6.3.22
   H2O [cytosol] + ATP [cytosol] + L-Proline [extracellular space] -> ADP [cytosol] + Phosphate [cytosol] + H+ [cytosol] + L-Proline [cytosol]
   Genes: IO79_RS09995

28. manganese transport in via proton symport, EC 2.A.55.-.-
   Mn2+ [extracellular space] + H+ [extracellular space] -> Mn2+ [cytosol] + H+ [cytosol]
   Genes: IO79_RS12780

29. monosaccharide-transporting ATPase, EC 3.6.3.17
   H2O [cytosol] + ATP [cytosol] + D-Ribose [extracellular space] -> ADP [cytosol] + Phosphate [cytosol] + H+ [cytosol] + D-Ribose [cytosol]
   Genes: IO79_RS07400 and IO79_RS07395 and IO79_RS07390

30. thiamine transport via ABC system, EC 7.6.2.p
   H2O [cytosol] + ATP [cytosol] + Thiamin [extracellular space] -> ADP [cytosol] + Phosphate [cytosol] + H+ [cytosol] + Thiamin [cytosol]
   Genes: IO79_RS05620

Subsystem: Transport, Inner Membrane